# Cardiolipin Biosynthesis CL(a-13:0/i-15:0/18:2(9Z,11Z)/i-15:0)[rac] (SMP0506970)

Organism: Mus musculus
Category: Metabolite Pathway / Metabolic

## Description
Cardiolipin (CL) is an important component of the inner mitochondrial membrane where it constitutes about 20% of the total lipid composition. It is essential for the optimal function of numerous enzymes that are involved in mitochondrial energy metabolism (Wikipedia). Cardiolipin biosynthesis occurs mainly in the mitochondria, but there also exists an alternative synthesis route for CDP-diacylglycerol that takes place in the endoplasmic reticulum. This second route may supplement this pathway. All membrane-localized enzymes are coloured dark green in the image. First, dihydroxyacetone phosphate (or glycerone phosphate) from glycolysis is used by the cytosolic enzyme glycerol-3-phosphate dehydrogenase [NAD(+)] to synthesize sn-glycerol 3-phosphate. Second, the mitochondrial outer membrane enzyme glycerol-3-phosphate acyltransferase esterifies an acyl-group to the sn-1 position of sn-glycerol 3-phosphate to form 1-acyl-sn-glycerol 3-phosphate (lysophosphatidic acid or LPA). Third, the enzyme 1-acyl-sn-glycerol-3-phosphate acyltransferase converts LPA into phosphatidic acid (PA or 1,2-diacyl-sn-glycerol 3-phosphate) by esterifying an acyl-group to the sn-2 position of the glycerol backbone. PA is then transferred to the inner mitochondrial membrane to continue cardiolipin synthesis. Fourth, magnesium-dependent phosphatidate cytidylyltransferase catalyzes the conversion of PA into CDP-diacylglycerol. Fifth, CDP-diacylglycerol--glycerol-3-phosphate 3-phosphatidyltransferase synthesizes phosphatidylglycerophosphate (PGP). Sixth, phosphatidylglycerophosphatase and protein-tyrosine phosphatase dephosphorylates PGP to form phosphatidylglycerol (PG). Last, cardiolipin synthase catalyzes the synthesis of cardiolipin by transferring a phosphatidyl group from a second CDP-diacylglycerol to PG. It requires a divalent metal cation cofactor.

## Reactions among these elements
1. Dihydroxyacetone phosphate + NADH => Glycerol 3-phosphate + NAD; catalysed by Glycerol-3-phosphate dehydrogenase [NAD(+)], cytoplasmic (Gpd1)
2. Anteisotridecanoyl-CoA + Glycerol 3-phosphate => Coenzyme A + LysoPA(a-13:0/0:0); catalysed by Glycerol-3-phosphate acyltransferase
3. LysoPA(a-13:0/0:0) + Isopentadecanoyl-CoA => PA(a-13:0/i-15:0) + Coenzyme A; catalysed by 1-Acyl-sn-glycerol-3-phosphate acyltransferase epsilon
4. Cytidine triphosphate + PA(a-13:0/i-15:0) => Pyrophosphate + CDP-DG(a-13:0/i-15:0); catalysed by Phosphatidate cytidylyltransferase 2
5. CDP-DG(a-13:0/i-15:0) + Glycerol 3-phosphate => PGP(a-13:0/i-15:0) + Cytidine monophosphate; catalysed by CDP-diacylglycerol--glycerol-3-phosphate 3-phosphatidyltransferase, mitochondrial

## Proteins
Glycerol-3-phosphate dehydrogenase [NAD(+)], cytoplasmic (Gpd1, P13707); Glycerol-3-phosphate dehydrogenase [NAD(+)], cytoplasmic (Gpd1, Q5DTS5); 1-Acyl-sn-glycerol-3-phosphate acyltransferase epsilon (Agpat5, Q9D1E8); 1-acyl-sn-glycerol-3-phosphate acyltransferase epsilon (Agpat5, Q8CGN6); Phosphatidate cytidylyltransferase 2 (Cds2, Q99L43); Phosphatidate cytidylyltransferase 2 (Cds2, Q6NSU1); CDP-diacylglycerol--glycerol-3-phosphate 3-phosphatidyltransferase, mitochondrial (Pgs1, Q8BHF7); CDP-diacylglycerol--glycerol-3-phosphate 3-phosphatidyltransferase, mitochondrial (Pgs1, Q8R4R7); Phosphatidylglycerophosphatase and protein-tyrosine phosphatase 1 (Ptpmt1, Q66GT5); Phosphatidylglycerophosphatase and protein-tyrosine phosphatase 1 (Ptpmt1, Q9D622); Glycerol-3-phosphate acyltransferase; Cardiolipin synthase

## Genes in the diagram
Gpam, Crls1

## Metabolites
Anteisotridecanoyl-CoA; CDP-DG(18:2(9Z,11Z)/i-15:0); CDP-DG(a-13:0/i-15:0); Coenzyme A; Cytidine monophosphate; Cytidine triphosphate; Dihydroxyacetone phosphate; Glycerol 3-phosphate; Hydrogen Ion; Isopentadecanoyl-CoA; LysoPA(a-13:0/0:0); NAD; NADH; PA(a-13:0/i-15:0); PG(16:0/16:0); PGP(a-13:0/i-15:0); Phosphate; Pyrophosphate; Water

## References
PMID 3027100, PMID 3755721, PMID 3015943, PMID 1721057, PMID 16682971, PMID 16141072